Pathway: Biosynthesis of nucleotide sugars - Klebsiella variicola 342
KEGG pathway kpe01250
Organism: Klebsiella variicola 342 (Prokaryotes > Bacteria > Enterobacteria > Klebsiella)
The steps and any description are KEGG's general ones. This genome's genes are matched to them by orthology.
Class: Pathway map

## UDP-MurNAc biosynthesis, Fru-6P => UDP-MurNAc (module M00995, complete in this genome)
(1) D-Fructose 6-phosphate => D-Glucosamine 6-phosphate. L-Glutamine + D-Fructose 6-phosphate <=> L-Glutamate + D-Glucosamine 6-phosphate (R00768, EC 2.6.1.16). Catalysed by glutamine---fructose-6-phosphate transaminase (isomerizing): glmS (KPK_5548).
(2) D-Glucosamine 6-phosphate => alpha-D-Glucosamine 1-phosphate. alpha-D-Glucosamine 1-phosphate <=> D-Glucosamine 6-phosphate (R02060, EC 5.4.2.10). Catalysed by phosphoglucosamine mutase: glmM (KPK_0535).
(3) alpha-D-Glucosamine 1-phosphate => N-Acetyl-alpha-D-glucosamine 1-phosphate. Acetyl-CoA + alpha-D-Glucosamine 1-phosphate <=> CoA + N-Acetyl-alpha-D-glucosamine 1-phosphate (R05332, EC 2.3.1.157). Catalysed by bifunctional UDP-N-acetylglucosamine pyrophosphorylase / glucosamine-1-phosphate N-acetyltransferase: glmU (KPK_5547).
(4) N-Acetyl-alpha-D-glucosamine 1-phosphate => UDP-N-acetyl-alpha-D-glucosamine. UTP + N-Acetyl-alpha-D-glucosamine 1-phosphate <=> Diphosphate + UDP-N-acetyl-alpha-D-glucosamine (R00416, EC 2.7.7.23). Catalysed by bifunctional UDP-N-acetylglucosamine pyrophosphorylase / glucosamine-1-phosphate N-acetyltransferase: glmU.
(5) UDP-N-acetyl-alpha-D-glucosamine => UDP-N-acetyl-3-(1-carboxyvinyl)-D-glucosamine. Phosphoenolpyruvate + UDP-N-acetyl-alpha-D-glucosamine <=> UDP-N-acetyl-3-(1-carboxyvinyl)-D-glucosamine + Orthophosphate (R00660, EC 2.5.1.7). Catalysed by UDP-N-acetylglucosamine 1-carboxyvinyltransferase: murA (KPK_0522).
(6) UDP-N-acetyl-3-(1-carboxyvinyl)-D-glucosamine => UDP-N-acetylmuramate. UDP-N-acetylmuramate + NAD+ <=> UDP-N-acetyl-3-(1-carboxyvinyl)-D-glucosamine + NADH + H+ (R03191, EC 1.3.1.98). Catalysed by UDP-N-acetylmuramate dehydrogenase: murB (KPK_5323). Alternatively: UDP-N-acetylmuramate + NADP+ <=> UDP-N-acetyl-3-(1-carboxyvinyl)-D-glucosamine + NADPH + H+ (R03192, EC 1.3.1.98). Catalysed by UDP-N-acetylmuramate dehydrogenase: murB.

## ADP-LDmanHep biosynthesis, sedoheptulose-7P => ADP-LDmanHep (module M00064, complete in this genome)
(1) Sedoheptulose 7-phosphate <=> D-glycero-beta-D-manno-Heptose 7-phosphate (R05645, EC 5.3.1.28). Catalysed by D-sedoheptulose 7-phosphate isomerase: gmhA (KPK_4496).
(2) D-glycero-beta-D-manno-Heptose 7-phosphate => D-glycero-beta-D-manno-Heptose 1,7-bisphosphate. ATP + D-glycero-beta-D-manno-Heptose 7-phosphate <=> ADP + D-glycero-beta-D-manno-Heptose 1,7-bisphosphate (R05646, EC 2.7.1.167). Catalysed by D-beta-D-heptose 7-phosphate kinase / D-beta-D-heptose 1-phosphate adenosyltransferase: hldE (KPK_0665).
(3) D-glycero-beta-D-manno-Heptose 1,7-bisphosphate => D-glycero-beta-D-manno-Heptose 1-phosphate. D-glycero-beta-D-manno-Heptose 1,7-bisphosphate + H2O <=> D-glycero-beta-D-manno-Heptose 1-phosphate + Orthophosphate (R05647, EC 3.1.3.82). Catalysed by D-glycero-D-manno-heptose 1,7-bisphosphate phosphatase: KPK_4520.
(4) D-glycero-beta-D-manno-Heptose 1-phosphate => ADP-D-glycero-beta-D-manno-heptose. ATP + D-glycero-beta-D-manno-Heptose 1-phosphate <=> Diphosphate + ADP-D-glycero-beta-D-manno-heptose (R05644, EC 2.7.7.70). Catalysed by D-beta-D-heptose 7-phosphate kinase / D-beta-D-heptose 1-phosphate adenosyltransferase: hldE.
(5) ADP-D-glycero-beta-D-manno-heptose <=> ADP-L-glycero-beta-D-manno-heptose (R05176, EC 5.1.3.20). Catalysed by ADP-L-glycero-D-manno-heptose 6-epimerase: rfaD (KPK_0133).

## CMP-KDO biosynthesis, ribulose-5P => CMP-KDO (module M00063, complete in this genome)
(1) D-Ribulose 5-phosphate => D-Arabinose 5-phosphate. D-Arabinose 5-phosphate <=> D-Ribulose 5-phosphate (R01530, EC 5.3.1.13). Catalysed by arabinose-5-phosphate isomerase: kdsD (KPK_0514).
(2) D-Arabinose 5-phosphate => 3-Deoxy-D-manno-octulosonate 8-phosphate. 3-Deoxy-D-manno-octulosonate 8-phosphate + Orthophosphate <=> Phosphoenolpyruvate + D-Arabinose 5-phosphate + H2O (R03254, EC 2.5.1.55). Catalysed by 2-dehydro-3-deoxyphosphooctonate aldolase (KDO 8-P synthase): kdsA (KPK_2073).
(3) 3-Deoxy-D-manno-octulosonate 8-phosphate => 3-Deoxy-D-manno-octulosonate. 3-Deoxy-D-manno-octulosonate 8-phosphate + H2O <=> 3-Deoxy-D-manno-octulosonate + Orthophosphate (R03350, EC 3.1.3.45). Catalysed by 3-deoxy-D-manno-octulosonate 8-phosphate phosphatase (KDO 8-P phosphatase): kdsC (KPK_0513).
(4) 3-Deoxy-D-manno-octulosonate => CMP-3-deoxy-D-manno-octulosonate. CTP + 3-Deoxy-D-manno-octulosonate <=> Diphosphate + CMP-3-deoxy-D-manno-octulosonate (R03351, EC 2.7.7.38). Catalysed by 3-deoxy-manno-octulosonate cytidylyltransferase (CMP-KDO synthetase): kdsB (KPK_3614).

## Und-P-alpha-L-Ara4N biosynthesis, UDP-Glc => UDP-L-Ara4FN => Und-P-alpha-L-Ara4N (module M00761, complete in this genome)
(1) UDP-glucose => UDP-glucuronate. UDP-glucose + H2O + 2 NAD+ <=> UDP-glucuronate + 2 NADH + 2 H+ (R00286, EC 1.1.1.22). Catalysed by UDPglucose 6-dehydrogenase: ugd (KPK_1670).
(2) UDP-glucuronate => UDP-L-Ara4O. UDP-glucuronate + NAD+ <=> UDP-L-Ara4O + CO2 + NADH + H+ (R07658, EC 1.1.1.305). Catalysed by UDP-4-amino-4-deoxy-L-arabinose formyltransferase / UDP-glucuronic acid dehydrogenase (UDP-4-keto-hexauronic acid decarboxylating): arnA (KPK_0268).
(3) UDP-L-Ara4O => UDP-L-Ara4N. UDP-L-Ara4O + L-Glutamate <=> UDP-L-Ara4N + 2-Oxoglutarate (R07659, EC 2.6.1.87). Catalysed by UDP-4-amino-4-deoxy-L-arabinose-oxoglutarate aminotransferase: arnB (KPK_0266).
(4) UDP-L-Ara4N => UDP-L-Ara4FN. 10-Formyltetrahydrofolate + UDP-L-Ara4N <=> Tetrahydrofolate + UDP-L-Ara4FN (R07660, EC 2.1.2.13). Catalysed by UDP-4-amino-4-deoxy-L-arabinose formyltransferase / UDP-glucuronic acid dehydrogenase (UDP-4-keto-hexauronic acid decarboxylating): arnA.
(5) UDP-L-Ara4FN => Undecaprenyl phosphate alpha-L-Ara4FN. UDP-L-Ara4FN + di-trans,poly-cis-Undecaprenyl phosphate <=> Undecaprenyl phosphate alpha-L-Ara4FN + UDP (R07661, EC 2.4.2.53). Catalysed by undecaprenyl-phosphate 4-deoxy-4-formamido-L-arabinose transferase: arnC (KPK_0267).
(6) Undecaprenyl phosphate alpha-L-Ara4FN => Undecaprenyl phosphate alpha-L-Ara4N. Undecaprenyl phosphate alpha-L-Ara4FN + H2O <=> Undecaprenyl phosphate alpha-L-Ara4N + Formate (R07662, EC 3.5.1.-). Catalysed by undecaprenyl phosphate-alpha-L-ara4FN deformylase: KPK_0269.

## dTDP-D-Fuc4NAc biosynthesis, Glc-1P => dTDP-D-Fuc4NAc (module M01025, complete in this genome)
(1) D-Glucose 1-phosphate => dTDP-glucose. dTTP + D-Glucose 1-phosphate <=> Diphosphate + dTDP-glucose (R02328, EC 2.7.7.24). Catalysed by glucose-1-phosphate thymidylyltransferase: rfbA (KPK_5390).
(2) dTDP-glucose => dTDP-4-oxo-6-deoxy-D-glucose. dTDP-glucose <=> dTDP-4-oxo-6-deoxy-D-glucose + H2O (R06513, EC 4.2.1.46). Catalysed by dTDP-glucose 4,6-dehydratase: rfbB (KPK_5391).
(3) dTDP-4-oxo-6-deoxy-D-glucose => dTDP-4-amino-4,6-dideoxy-D-galactose. dTDP-4-amino-4,6-dideoxy-D-galactose + 2-Oxoglutarate <=> dTDP-4-oxo-6-deoxy-D-glucose + L-Glutamate (R04438, EC 2.6.1.59). Catalysed by dTDP-4-amino-4,6-dideoxygalactose transaminase: wecE (KPK_5388).
(4) dTDP-4-amino-4,6-dideoxy-D-galactose => dTDP-4-acetamido-4,6-dideoxy-alpha-D-galactose. Acetyl-CoA + dTDP-4-amino-4,6-dideoxy-D-galactose <=> CoA + dTDP-4-acetamido-4,6-dideoxy-alpha-D-galactose (R10142, EC 2.3.1.210). Catalysed by dTDP-4-amino-4,6-dideoxy-D-galactose acyltransferase: wecD (KPK_5389).

## UDP-Glc biosynthesis, Glc => UDP-Glc (module M00549, complete in this genome)
(1) alpha-D-Glucose => alpha-D-Glucose 6-phosphate. ATP + alpha-D-Glucose <=> ADP + alpha-D-Glucose 6-phosphate (R01786, EC 2.7.1.2). Catalysed by glucokinase: glk (KPK_1401).
(2) alpha-D-Glucose 6-phosphate => D-Glucose 1-phosphate. D-Glucose 1-phosphate <=> alpha-D-Glucose 6-phosphate (R00959, EC 5.4.2.2). Catalysed by phosphoglucomutase: pgm (KPK_3859).
(3) D-Glucose 1-phosphate => UDP-glucose. UTP + D-Glucose 1-phosphate <=> Diphosphate + UDP-glucose (R00289, EC 2.7.7.9). Catalysed by UTP--glucose-1-phosphate uridylyltransferase: galF (KPK_1651), galU (KPK_2106).

## GDP-Man biosynthesis, Fru-6P => GDP-Man (module M01000, complete in this genome)
(1) D-Fructose 6-phosphate <=> D-Mannose 6-phosphate. D-Mannose 6-phosphate <=> D-Fructose 6-phosphate (R00772, EC 5.3.1.8). Catalysed by mannose-6-phosphate isomerase: manA (KPK_2944).
(2) D-Mannose 6-phosphate <=> D-Mannose 1-phosphate (R01818, EC 5.4.2.8). Catalysed by phosphomannomutase: cpsG_1 (KPK_1669), cpsG_2 (KPK_1676).
(3) D-Mannose 1-phosphate => GDP-mannose. GTP + D-Mannose 1-phosphate <=> Diphosphate + GDP-mannose (R00885, EC 2.7.7.13). Catalysed by mannose-1-phosphate guanylyltransferase: cpsB_1 (KPK_1668), cpsB_2 (KPK_1675).

## UDP-Gal biosynthesis, Gal => UDP-Gal (module M00554, complete in this genome)
(1) alpha-D-Galactose => alpha-D-Galactose 1-phosphate. ATP + alpha-D-Galactose <=> ADP + alpha-D-Galactose 1-phosphate (R01092, EC 2.7.1.6). Catalysed by galactokinase: galK (KPK_3808).
(2) alpha-D-Galactose 1-phosphate => UDP-alpha-D-galactose. UDP-glucose + alpha-D-Galactose 1-phosphate <=> D-Glucose 1-phosphate + UDP-alpha-D-galactose (R00955, EC 2.7.7.12). Catalysed by UDPglucose--hexose-1-phosphate uridylyltransferase: galT (KPK_3807).

## UDP-ManNAcA biosynthesis, UDP-GlcNAc => UDP-ManNAcA (module M01014, complete in this genome)
(1) UDP-N-acetyl-alpha-D-glucosamine <=> UDP-N-acetyl-D-mannosamine (R00420, EC 5.1.3.14). Catalysed by UDP-N-acetylglucosamine 2-epimerase (non-hydrolysing): KPK_5393.
(2) UDP-N-acetyl-D-mannosamine => UDP-N-acetyl-D-mannosaminouronate. UDP-N-acetyl-D-mannosamine + 2 NAD+ + H2O <=> UDP-N-acetyl-D-mannosaminouronate + 2 NADH + 2 H+ (R03317, EC 1.1.1.336). Catalysed by UDP-N-acetyl-D-mannosaminuronic acid dehydrogenase: wecC (KPK_5392).

## GDP-DDmanHep biosynthesis, sedoheptulose-7P => GDP-DDmanHep (module M01028, partly present)
(1) Sedoheptulose 7-phosphate <=> D-glycero-alpha-D-manno-Heptose 7-phosphate (R09769, EC 5.3.1.28). Catalysed by D-sedoheptulose 7-phosphate isomerase: gmhA.
(2) D-glycero-alpha-D-manno-Heptose 7-phosphate => D-glycero-alpha-D-manno-Heptose 1,7-bisphosphate. Reaction R09770. No gene is listed for this step.
(3) D-glycero-alpha-D-manno-Heptose 1,7-bisphosphate => D-glycero-alpha-D-manno-Heptose 1-phosphate. D-glycero-alpha-D-manno-Heptose 1,7-bisphosphate + H2O <=> D-glycero-alpha-D-manno-Heptose 1-phosphate + Orthophosphate (R09771, EC 3.1.3.83). Catalysed by D-glycero-D-manno-heptose 1,7-bisphosphate phosphatase: KPK_4520.
(4) D-glycero-alpha-D-manno-Heptose 1-phosphate => GDP-D-glycero-alpha-D-manno-heptose. Reaction R09772. No gene is listed for this step.

## Further reactions
1,6-Anhydro-N-acetyl-beta-muramate => N-Acetylmuramic acid 6-phosphate. ATP + 1,6-Anhydro-N-acetyl-beta-muramate + H2O <=> ADP + N-Acetylmuramic acid 6-phosphate (R12755, EC 2.7.1.170). Catalysed by anhydro-N-acetylmuramic acid kinase: KPK_2370.
N-Acetyl-D-glucosamine => N-Acetyl-D-glucosamine 6-phosphate. ATP + N-Acetyl-D-glucosamine <=> ADP + N-Acetyl-D-glucosamine 6-phosphate (R01201, EC 2.7.1.59). Catalysed by N-acetylglucosamine kinase: nagK (KPK_3437).
UDP-glucuronate <=> UDP-D-galacturonate (R01385, EC 5.1.3.6). Catalysed by UDP-glucuronate 4-epimerase: KPK_1672.
UDP-glucose <=> UDP-alpha-D-galactose (R00291, EC 5.1.3.2). Catalysed by UDP-glucose 4-epimerase: galE (KPK_3806).
D-Glucose 1-phosphate => ADP-glucose. ATP + D-Glucose 1-phosphate <=> Diphosphate + ADP-glucose (R00948, EC 2.7.7.27). Catalysed by glucose-1-phosphate adenylyltransferase: glgC (KPK_0318).
alpha-D-Glucose 6-phosphate <=> D-Fructose 6-phosphate (R13199, EC 5.3.1.9). Catalysed by glucose-6-phosphate isomerase: pgi (KPK_5259).
D-Fructose => D-Fructose 6-phosphate. ATP + D-Fructose <=> ADP + D-Fructose 6-phosphate (R00760, EC 2.7.1.4). Catalysed by fructokinase: KPK_1046, scrK (KPK_4071), mak (KPK_4349).

## Modules complete in this genome
CMP-KDO biosynthesis, ribulose-5P => CMP-KDO (M00063)
ADP-LDmanHep biosynthesis, sedoheptulose-7P => ADP-LDmanHep (M00064)
UDP-Glc biosynthesis, Glc => UDP-Glc (M00549)
Und-P-alpha-L-Ara4N biosynthesis, UDP-Glc => UDP-L-Ara4FN => Und-P-alpha-L-Ara4N (M00761)
UDP-Gal biosynthesis, Gal => UDP-Gal (M00554)
UDP-GlcNAc biosynthesis, prokaryotes, Fru-6P => UDP-GlcNAc (M00909)
UDP-MurNAc biosynthesis, Fru-6P => UDP-MurNAc (M00995)
UDP-GlcA/GalA biosynthesis, UDP-Glc => UDP-GlcA => UDP-GalA (M00999)
UDP-ManNAcA biosynthesis, UDP-GlcNAc => UDP-ManNAcA (M01014)
dTDP-D-Fuc4NAc biosynthesis, Glc-1P => dTDP-D-Fuc4NAc (M01025)
GDP-Man biosynthesis, Fru-6P => GDP-Man (M01000)
